One subsystem of YT_bin_6_pep (JianfengLiu1/Biohydrogen_GEMs_iMeta), a genome-scale metabolic model of an organism or community that the file does not name: 56 reactions and 5 genes.
The model file names no subsystems; reactions are grouped by the subsystem or pathway that their identifiers have in BiGG, VMH, KEGG or MetaCyc, so a group may be only a fragment of its pathway.

- 2-Acyl-sn-glycero-3-phosphoethanolamine (n-C14:0) + ATP + Tetradecanoate (n-C14:0) => AMP + Phosphatidylethanolamine (ditetradecanoyl, n-C14:0) + Diphosphate in the cytosol. 2-acyl-glycerophospho-ethanolamine acyltransferase (n-C14:0), encoded by YT_bin_6_GM001225.
- 2-Acyl-sn-glycero-3-phosphoethanolamine (n-C14:1) + ATP + Tetradecenoate (n-C14:1) => AMP + Phosphatidylethanolamine (ditetradec-7-enoyl, n-C14:1) + Diphosphate in the cytosol. 2-acyl-glycerophospho-ethanolamine acyltransferase (n-C14:1), encoded by YT_bin_6_GM001225.
- 2-Acyl-sn-glycero-3-phosphoethanolamine (n-C16:0) + ATP + Hexadecanoate (n-C16:0) => AMP + Phosphatidylethanolamine (dihexadecanoyl, n-C16:0) + Diphosphate in the cytosol. 2-acyl-glycerophospho-ethanolamine acyltransferase (n-C16:0) (EC 2.3.1.40), encoded by YT_bin_6_GM001225.
- 2-Acyl-sn-glycero-3-phosphoethanolamine (n-C18:0) + ATP + Octadecanoate (n-C18:0) => AMP + Phosphatidylethanolamine (dioctadecanoyl, n-C18:0) + Diphosphate in the cytosol. 2-acyl-glycerophospho-ethanolamine acyltransferase (n-C18:0) (EC 2.3.1.40), encoded by YT_bin_6_GM001225.
- 2-Acyl-sn-glycero-3-phosphoethanolamine (n-C18:1) + ATP + Octadecenoate (n-C18:1) => AMP + Phosphatidylethanolamine (dioctadec-11-enoyl, n-C18:1) + Diphosphate in the cytosol. 2-acyl-glycerophospho-ethanolamine acyltransferase (n-C18:1), encoded by YT_bin_6_GM001225.
- 2-Acyl-sn-glycero-3-phosphoglycerol (n-C14:0) + ATP + Tetradecanoate (n-C14:0) => AMP + Phosphatidylglycerol (ditetradecanoyl, n-C14:0) + Diphosphate in the cytosol. 2-acyl-glycerophospho-glycerol acyltransferase (n-C14:0), encoded by YT_bin_6_GM001225.
- 2-Acyl-sn-glycero-3-phosphoglycerol (n-C14:1) + ATP + Tetradecenoate (n-C14:1) => AMP + Phosphatidylglycerol (ditetradec-7-enoyl, n-C14:1) + Diphosphate in the cytosol. 2-acyl-glycerophospho-glycerol acyltransferase (n-C14:1), encoded by YT_bin_6_GM001225.
- 2-Acyl-sn-glycero-3-phosphoglycerol (n-C16:0) + ATP + Hexadecanoate (n-C16:0) => AMP + Phosphatidylglycerol (dihexadecanoyl, n-C16:0) + Diphosphate in the cytosol. 2-acyl-glycerophospho-glycerol acyltransferase (n-C16:0), encoded by YT_bin_6_GM001225.
- 2 Phosphatidylglycerol (dihexadecanoyl, n-C16:0) <=> Cardiolipin (tetrahexadecanoyl, n-C16:0) + Glycerol in the cytosol. Cardiolipin synthase (n-C16:0), encoded by YT_bin_6_GM000970.
- CDP-1,2-dihexadecanoylglycerol + Phosphatidylglycerol (dihexadecanoyl, n-C16:0) <=> Cardiolipin (tetrahexadecanoyl, n-C16:0) + CMP + H+ in the cytosol. CLS, no gene assigned.
- 2-Acyl-sn-glycero-3-phosphoglycerol (n-C18:0) + ATP + Octadecanoate (n-C18:0) => AMP + Phosphatidylglycerol (dioctadecanoyl, n-C18:0) + Diphosphate in the cytosol. 2-acyl-glycerophospho-glycerol acyltransferase (n-C18:0), encoded by YT_bin_6_GM001225.
- 2-Acyl-sn-glycero-3-phosphoglycerol (n-C18:1) + ATP + Octadecenoate (n-C18:1) => AMP + Phosphatidylglycerol (dioctadec-11-enoyl, n-C18:1) + Diphosphate in the cytosol. 2-acyl-glycerophospho-glycerol acyltransferase (n-C18:1), encoded by YT_bin_6_GM001225.
- 1,2-Diacyl-sn-glycerol (didodecanoyl, n-C12:0) + ATP => ADP + H+ + 1,2-didodecanoyl-sn-glycerol 3-phosphate in the cytosol. Diacylglycerol kinase (n-C12:0), no gene assigned.
- CTP + H+ + 1,2-didodecanoyl-sn-glycerol 3-phosphate => CDP-1,2-didodecanoylglycerol + Diphosphate in the cytosol. CDP-diacylglycerol synthetase (n-C12:0) (EC 2.7.7.41), encoded by YT_bin_6_GM000812.
- CDP-1,2-didodecanoylglycerol + Glycerol 3-phosphate => CMP + H+ + Phosphatidylglycerophosphate (didodecanoyl, n-C12:0) in the cytosol. Phosphatidylglycerol synthase (n-C12:0) (EC 2.7.8.5), encoded by YT_bin_6_GM001393.
- 1,2-Diacyl-sn-glycerol (dioctadecanoyl, n-C18:0) + ATP => ADP + H+ + 1,2-dioctadecanoyl-sn-glycerol 3-phosphate in the cytosol. Diacylglycerol kinase (n-C18:0), no gene assigned.
- CTP + H+ + 1,2-dioctadecanoyl-sn-glycerol 3-phosphate => CDP-1,2-dioctadecanoylglycerol + Diphosphate in the cytosol. CDP-diacylglycerol synthetase (n-C18:0) (EC 2.7.7.41), encoded by YT_bin_6_GM000812.
- CDP-1,2-dioctadecanoylglycerol + H2O => CMP + 2 H+ + 1,2-dioctadecanoyl-sn-glycerol 3-phosphate in the cytosol. CDP-Diacylglycerol pyrophostatase (n-C18:0) (EC 3.6.1.26), no gene assigned.
- 2-dodecanoyl-sn-glycerol 3-phosphate + H2O => Dodecanoate (n-C12:0) + Glycerol 3-phosphate + 2 H+ in the cytosol. Lysophospholipase L2 (2-acylglycerophosphotidate, n-C12:0) (EC 3.1.1.5), no gene assigned.
- 2-Acyl-sn-glycero-3-phosphoethanolamine (n-C12:0) + ATP + Dodecanoate (n-C12:0) => AMP + Phosphatidylethanolamine (didodecanoyl, n-C12:0) + Diphosphate in the cytosol. 2-acyl-glycerophospho-ethanolamine acyltransferase (n-C12:0), encoded by YT_bin_6_GM001225.
- 2-Acyl-sn-glycero-3-phosphoglycerol (n-C12:0) + ATP + Dodecanoate (n-C12:0) => AMP + Phosphatidylglycerol (didodecanoyl, n-C12:0) + Diphosphate in the cytosol. 2-acyl-glycerophospho-glycerol acyltransferase (n-C12:0), encoded by YT_bin_6_GM001225.
- Dodecanoyl-ACP (n-C12:0ACP) + Glycerol 3-phosphate => 1-dodecanoyl-sn-glycerol 3-phosphate + Acyl carrier protein in the cytosol. Glycerol-3-phosphate acyltransferase (C12:0) (EC 2.3.1.15), no gene assigned.
- 1-dodecanoyl-sn-glycerol 3-phosphate + Dodecanoyl-ACP (n-C12:0ACP) => Acyl carrier protein + 1,2-didodecanoyl-sn-glycerol 3-phosphate in the cytosol. 1-tetradecanoyl-sn-glycerol 3-phosphate O-acyltransferase (n-C12:0) (EC 2.3.1.51), no gene assigned.
- Glycerol 3-phosphate + Cis-hexadec-9-enoyl-[acyl-carrier protein] (n-C16:1) => 1-hexadec-9-enoyl-sn-glycerol 3-phosphate + Acyl carrier protein in the cytosol. Glycerol-3-phosphate acyltransferase (C16:1) (EC 2.3.1.15), no gene assigned.
- 1-hexadec-9-enoyl-sn-glycerol 3-phosphate + Cis-hexadec-9-enoyl-[acyl-carrier protein] (n-C16:1) => Acyl carrier protein + 1,2-dihexadec-9-enoyl-sn-glycerol 3-phosphate in the cytosol. 1-hexadec-7-enoyl-sn-glycerol 3-phosphate O-acyltransferase (n-C16:1) (EC 2.3.1.51), no gene assigned.
- CTP + H+ + 1,2-dihexadec-9-enoyl-sn-glycerol 3-phosphate => CDP-1,2-dihexadec-9-enoylglycerol + Diphosphate in the cytosol. CDP-diacylglycerol synthetase (n-C16:1) (EC 2.7.7.41), encoded by YT_bin_6_GM000812.
- CDP-1,2-dihexadec-9-enoylglycerol + Glycerol 3-phosphate => CMP + H+ + Phosphatidylglycerophosphate (dihexadec-9-enoyl, n-C16:1) in the cytosol. Phosphatidylglycerol synthase (n-C16:1) (EC 2.7.8.5), encoded by YT_bin_6_GM001393.
- CDP-1,2-dihexadecanoylglycerol + Glycerol 3-phosphate => CMP + H+ + Phosphatidylglycerophosphate (dihexadecanoyl, n-C16:0) in the cytosol. Phosphatidylglycerol synthase (n-C16:0) (EC 2.7.8.5), encoded by YT_bin_6_GM001393.
- 2-Acyl-sn-glycero-3-phosphoglycerol (n-C16:1) + H2O => Glycerophosphoglycerol + H+ + Hexadecenoate (n-C16:1) in the cytosol. Lysophospholipase L2 (2-acylglycerophosphoglycerol, n-C16:1), no gene assigned.
- Glycerophosphoglycerol + H2O => Glycerol 3-phosphate + Glycerol + H+ in the cytosol. Glycerophosphodiester phosphodiesterase (Glycerophosphoglycerol) (EC 3.1.4.46), encoded by YT_bin_6_GM000518.
- 2-Acyl-sn-glycero-3-phosphoethanolamine (n-C16:1) + ATP + Hexadecenoate (n-C16:1) => AMP + Phosphatidylethanolamine (dihexadec-9enoyl, n-C16:1) + Diphosphate in the cytosol. 2-acyl-glycerophospho-ethanolamine acyltransferase (n-C16:1), encoded by YT_bin_6_GM001225.
- 2-Acyl-sn-glycero-3-phosphoglycerol (n-C16:1) + ATP + Hexadecenoate (n-C16:1) => AMP + Phosphatidylglycerol (dihexadec-9-enoyl, n-C16:1) + Diphosphate in the cytosol. 2-acyl-glycerophospho-glycerol acyltransferase (n-C16:1), encoded by YT_bin_6_GM001225.
- H2O + 1,2-dioctadecanoyl-sn-glycerol 3-phosphate => 1,2-Diacyl-sn-glycerol (dioctadecanoyl, n-C18:0) + Phosphate in the periplasm. Phosphatidate phosphatase (periplasmic, n-C18:0), no gene assigned.
- H2O + Phosphatidylglycerophosphate (didodecanoyl, n-C12:0) => Phosphatidylglycerol (didodecanoyl, n-C12:0) + Phosphate in the periplasm. Phosphatidylglycerol phosphate phosphatase (periplasm, n-C14:0) (EC 3.1.3.27), no gene assigned.
- 2 Phosphatidylglycerol (didodecanoyl, n-C12:0) <=> Cardiolipin (tetradodecanoyl, n-C12:0) + Glycerol in the periplasm. Cardiolipin synthase (periplasmic, n-C12:0), no gene assigned.
- Cardiolipin (tetradodecanoyl, n-C12:0) + H2O => H+ + 1,2-didodecanoyl-sn-glycerol 3-phosphate + Phosphatidylglycerol (didodecanoyl, n-C12:0) in the periplasm. Cardiolipin hydrolase (periplasm, n-C12:0), no gene assigned.
- H2O + 1,2-didodecanoyl-sn-glycerol 3-phosphate => 1,2-Diacyl-sn-glycerol (didodecanoyl, n-C12:0) + Phosphate in the periplasm. Phosphatidate phosphatase (periplasmic, n-C12:0), no gene assigned.
- H2O + 1,2-didodecanoyl-sn-glycerol 3-phosphate => 2-dodecanoyl-sn-glycerol 3-phosphate + Dodecanoate (n-C12:0) in the periplasm. Phospholipase A1 (phosphatidate, n-C12:0) (periplasm) (EC 3.1.1.32), no gene assigned.
- H2O + Phosphatidylglycerol (didodecanoyl, n-C12:0) => 2-Acyl-sn-glycero-3-phosphoglycerol (n-C12:0) + Dodecanoate (n-C12:0) + H+ in the periplasm. Phospholipase A1 (phosphatidylglycerol, n-C12:0) (periplasm), no gene assigned.
- H2O + Phosphatidylglycerophosphate (dihexadecanoyl, n-C16:0) => Phosphatidylglycerol (dihexadecanoyl, n-C16:0) + Phosphate in the periplasm. Phosphatidylglycerol phosphate phosphatase (periplasm, n-C16:0) (EC 3.1.3.27), no gene assigned.
- H2O + Phosphatidylglycerol (dihexadecanoyl, n-C16:0) => 2-Acyl-sn-glycero-3-phosphoglycerol (n-C16:0) + H+ + Hexadecanoate (n-C16:0) in the periplasm. Phospholipase A1 (phosphatidylglycerol, n-C16:0) (periplasm), no gene assigned.
- H2O + Phosphatidylglycerophosphate (dihexadec-9-enoyl, n-C16:1) => Phosphatidylglycerol (dihexadec-9-enoyl, n-C16:1) + Phosphate in the periplasm. Phosphatidylglycerol phosphate phosphatase (periplasm, n-C16:1) (EC 3.1.3.27), no gene assigned.
- H2O + Phosphatidylglycerol (dihexadec-9-enoyl, n-C16:1) => 2-Acyl-sn-glycero-3-phosphoglycerol (n-C16:1) + H+ + Hexadecenoate (n-C16:1) in the periplasm. Phospholipase A1 (phosphatidylglycerol, n-C16:1) (periplasm), no gene assigned.
- H2O + Phosphatidylethanolamine (didodecanoyl, n-C12:0) => 2-Acyl-sn-glycero-3-phosphoethanolamine (n-C12:0) + Dodecanoate (n-C12:0) + H+ in the periplasm. Phospholipase A1 (phosphatidylethanolamine, n-C12:0) (periplasm), no gene assigned.
- H2O + Phosphatidylethanolamine (ditetradecanoyl, n-C14:0) => 2-Acyl-sn-glycero-3-phosphoethanolamine (n-C14:0) + H+ + Tetradecanoate (n-C14:0) in the periplasm. Phospholipase A1 (phosphatidylethanolamine, n-C14:0) (periplasm), no gene assigned.
- H2O + Phosphatidylethanolamine (ditetradec-7-enoyl, n-C14:1) => 2-Acyl-sn-glycero-3-phosphoethanolamine (n-C14:1) + H+ + Tetradecenoate (n-C14:1) in the periplasm. Phospholipase A1 (phosphatidylethanolamine, n-C14:1) (periplasm), no gene assigned.
- H2O + Phosphatidylethanolamine (dihexadec-9enoyl, n-C16:1) => 2-Acyl-sn-glycero-3-phosphoethanolamine (n-C16:1) + H+ + Hexadecenoate (n-C16:1) in the periplasm. Phospholipase A1 (phosphatidylethanolamine, n-C16:1) (periplasm), no gene assigned.
- H2O + Phosphatidylethanolamine (dioctadecanoyl, n-C18:0) => 2-Acyl-sn-glycero-3-phosphoethanolamine (n-C18:0) + H+ + Octadecanoate (n-C18:0) in the periplasm. Phospholipase A1 (phosphatidylethanolamine, n-C18:0) (periplasm) (EC 3.1.1.32), no gene assigned.
- H2O + Phosphatidylethanolamine (dioctadec-11-enoyl, n-C18:1) => 2-Acyl-sn-glycero-3-phosphoethanolamine (n-C18:1) + H+ + Octadecenoate (n-C18:1) in the periplasm. Phospholipase A1 (phosphatidylethanolamine, n-C18:1) (periplasm), no gene assigned.
- H2O + Phosphatidylglycerol (ditetradecanoyl, n-C14:0) => 2-Acyl-sn-glycero-3-phosphoglycerol (n-C14:0) + H+ + Tetradecanoate (n-C14:0) in the periplasm. Phospholipase A1 (phosphatidylglycerol, n-C14:0) (periplasm), no gene assigned.
- H2O + Phosphatidylglycerol (ditetradec-7-enoyl, n-C14:1) => 2-Acyl-sn-glycero-3-phosphoglycerol (n-C14:1) + H+ + Tetradecenoate (n-C14:1) in the periplasm. Phospholipase A1 (phosphatidylglycerol, n-C14:1) (periplasm), no gene assigned.
- H2O + Phosphatidylglycerol (dioctadecanoyl, n-C18:0) => 2-Acyl-sn-glycero-3-phosphoglycerol (n-C18:0) + H+ + Octadecanoate (n-C18:0) in the periplasm. Phospholipase A1 (phosphatidylglycerol, n-C18:0) (periplasm), no gene assigned.
- H2O + Phosphatidylglycerol (dioctadec-11-enoyl, n-C18:1) => 2-Acyl-sn-glycero-3-phosphoglycerol (n-C18:1) + H+ + Octadecenoate (n-C18:1) in the periplasm. Phospholipase A1 (phosphatidylglycerol, n-C18:1) (periplasm), no gene assigned.
- 5 H+ + 3 NADH + Sulfite => 3 H2O + Hydrogen sulfide + 3 NAD+ in the cytosol. Sulfite reductase, no gene assigned.
- CDP-1,2-dihexadecanoylglycerol + H2O => CMP + 2 H+ + 1,2-dihexadecanoyl-sn-glycerol 3-phosphate in the cytosol. CDP-Diacylglycerol pyrophostatase (n-C16:0) (EC 3.6.1.26), no gene assigned.
- CTP + H+ + 1,2-dihexadecanoyl-sn-glycerol 3-phosphate => CDP-1,2-dihexadecanoylglycerol + Diphosphate in the cytosol. CDP-diacylglycerol synthetase (n-C16:0) (EC 2.7.7.41), encoded by YT_bin_6_GM000812.

Genes: YT_bin_6_GM001225, YT_bin_6_GM000970, YT_bin_6_GM000812, YT_bin_6_GM000518, YT_bin_6_GM001393

Subsystem: Glycerophospholipid metabolism